One subsystem of Path2Models BMID000000140728, a genome-scale metabolic model of Shewanella sp. (strain W3-18-1): 4 reactions and 4 genes.
The model assigns no subsystems; reactions are grouped by the KEGG pathway of their KEGG reaction, so a group may be only a fragment of its pathway. Arrows are two-way because the pipeline did not curate directions.

1. L-methionine:2-oxo-acid aminotransferase, EC 2.6.1.-, 2.6.1.88
   4-methylthio-2-oxobutanoate + an L-amino acid <-> a 2-oxocarboxylate + L-methionine zwitterion  (intracellular)
   Genes: MetaCyc_GCOY_3905_MONOMER
   KEGG R08618

2. L-Valine:2-oxoglutarate aminotransferase, EC 2.6.1.42, 2.6.1.6
   3-methyl-2-oxobutanoate + L-glutamate <-> L-valine zwitterion + 2-oxoglutarate  (intracellular)
   Genes: Sputw3181_3790 or Sputw3181_1771 or Sputw3181_2136 or MetaCyc_GCOY_3905_MONOMER
   KEGG R01214

3. L-Isoleucine:2-oxoglutarate aminotransferase, EC 2.6.1.42, 2.6.1.67
   2-oxoglutarate + L-isoleucine zwitterion <-> (S)-3-methyl-2-oxovalerate + L-glutamate  (intracellular)
   Genes: Sputw3181_3790 or Sputw3181_1771 or MetaCyc_GCOY_3905_MONOMER
   KEGG R02199

4. L-Leucine:2-oxoglutarate aminotransferase, EC 2.6.1.42, 2.6.1.6, 2.6.1.67
   4-methyl-2-oxopentanoate + L-glutamate <-> L-leucine zwitterion + 2-oxoglutarate  (intracellular)
   Genes: Sputw3181_3790 or Sputw3181_1771 or MetaCyc_GCOY_3905_MONOMER
   KEGG R01090

Subsystem: Glucosinolate biosynthesis